Limonene and pinene degradation in Arabidopsis thaliana
Subsystem of Arabidopsis (sysbiolux/ISB705MetabolicNetworkModeling), a genome-scale metabolic model of Arabidopsis thaliana. It holds 14 reactions and 84 genes.
The model file names no subsystems; reactions are grouped by the subsystem or pathway that their identifiers have in BiGG, VMH, KEGG or MetaCyc, so a group may be only a fragment of its pathway.

1. Aldehyde:NAD+ oxidoreductase
   H2O + NAD+ + Perillyl aldehyde ⇌ 2 H+ + NADH + Perillic acid  (cytoplasm)
   Genes: ALDH7B4 [AT1G54100]

2. perillic acid:CoA ligase (ADP-forming)
   ATP + 2 CoA + 2 Perillic acid ⇌ H2O + Orthophosphate + ADP + 2 Perillyl-CoA  (cytoplasm)
   Genes: OPCL1 [AT1G20510]

3. perillic acid:CoA ligase (AMP-forming)
   ATP + 2 CoA + 2 Perillic acid ⇌ H2O + AMP + Diphosphate + 2 Perillyl-CoA  (cytoplasm)
   Genes: OPCL1 [AT1G20510]

4. 2-hydroxy-4-isopropenylcyclohexane-1-carboxyl-CoA hydro-lyase
   H2O + Perillyl-CoA ⇌ 2-Hydroxy-4-isopropenylcyclohexane-1-carboxyl-CoA  (cytoplasm)
   Genes: AT2G22230

5. CDPethanolamine:1-alkyl-2-acylglycerol
   2-Hydroxy-4-isopropenylcyclohexane-1-carboxyl-CoA + Hydrogen-acceptor ⇌ Hydrogen-donor + 4-Isopropenyl-2-oxy-cyclohexanecarboxyl-CoA  (cytoplasm)
   Genes: AT1G18270 or (AT3G03330 and IBR1 [AT4G05530])

6. alpha-Pinene dehydrogenase
   alpha-Pinene + Hydrogen-donor ⇌ H2O + Hydrogen-acceptor + Myrtenol  (cytoplasm)
   Genes: (CYP78A8 [AT1G01190] or CYP86A4 [AT1G01600] or CYP77B1 [AT1G11600] or CYP71A18 [AT1G11610] or CYP71B28 [AT1G13090] or CYP71B29 [AT1G13100] or CYP78A5 [AT1G13710] or CYP71A12 [AT2G30750] or CYP90D1 [AT3G13730] or CYP71B16 [AT3G26150] or CYP71B17 [AT3G26160] or CYP71B19 [AT3G26170] or CYP71B21 [AT3G26190] or CYP71B22 [AT3G26200] or CYP71B23 [AT3G26210] or CYP71B3 [AT3G26220] or CYP71B24 [AT3G26230] or CYP71B25 [AT3G26270] or CYP71B4 [AT3G26280] or CYP71B26 [AT3G26290] or CYP71B34 [AT3G26300] or CYP71B35 [AT3G26310] or CYP71B36 [AT3G26320] or PAD3 [AT3G26830] or BR6OX2 [AT3G30180] or CYP71B38 [AT3G44250] or CYP76G1 [AT3G52970] or CYP71B5 [AT3G53280] or CYP71B30P [AT3G53290] or CYP71B31 [AT3G53300] or CYP94D2 [AT3G56630] or CYP71A19 [AT4G13290] or CYP71A20 [AT4G13310] or CYP705A2 [AT4G15350] or CYP705A3 [AT4G15360] or CYP82C4 [AT4G31940] or CYP81H1 [AT4G37310] or CYP81D5 [AT4G37320] or CYP81D4 [AT4G37330] or CYP81D3 [AT4G37340] or CYP81D2 [AT4G37360] or CYP81D8 [AT4G37370] or CYP81F3 [AT4G37400] or CYP81F4 [AT4G37410] or CYP91A2 [AT4G37430] or CYP77A9 [AT5G04630] or CYP77A4 [AT5G04660] or CPD [AT5G05690] or CYP78A7 [AT5G09970] or CYP86B1 [AT5G23190] or CYP71A15 [AT5G24950] or CYP71A14 [AT5G24960] or CYP71B11 [AT5G25120] or CYP71B12 [AT5G25130] or CYP71B13 [AT5G25140] or CYP71B14 [AT5G25180] or CYP81D1 [AT5G36220] or BR6OX1 [AT5G38970] or CYP71A16 [AT5G42590] or CYP96A4 [AT5G52320] or CYP81F2 [AT5G57220] or CYP71B10 [AT5G57260] or CYP86A1 [AT5G58860]) or LYC [AT3G10230] or BT2 [AT3G48360] or DES-1-LIKE [AT4G04930] or FAH1 [AT4G36220] or ROT3 [AT4G36380] or CYP84A4 [AT5G04330] or BR6OX1 [AT5G38970] or LUT2 [AT5G57030]

7. Myrtenol dehydrogenase
   Oxygen + Hydrogen-acceptor + Myrtenol ⇌ 2 H2O + Hydrogen-donor + Myrtenal  (cytoplasm)
   Genes: AT1G18270 or (AT3G03330 and IBR1 [AT4G05530])

8. Pinocarveol dehydrogenase
   Pinocarvone ⇌ Pinocarveol  (cytoplasm)
   Genes: AT1G18270 or (AT3G03330 and IBR1 [AT4G05530])

9. alpha-Pinene monooxygenase
   H2O + Pinocarveol ⇌ Oxygen + alpha-Pinene  (cytoplasm)
   Genes: (CYP78A8 [AT1G01190] or CYP86A4 [AT1G01600] or CYP77B1 [AT1G11600] or CYP71A18 [AT1G11610] or CYP71B28 [AT1G13090] or CYP71B29 [AT1G13100] or CYP78A5 [AT1G13710] or CYP71A12 [AT2G30750] or CYP90D1 [AT3G13730] or CYP71B16 [AT3G26150] or CYP71B17 [AT3G26160] or CYP71B19 [AT3G26170] or CYP71B21 [AT3G26190] or CYP71B22 [AT3G26200] or CYP71B23 [AT3G26210] or CYP71B3 [AT3G26220] or CYP71B24 [AT3G26230] or CYP71B25 [AT3G26270] or CYP71B4 [AT3G26280] or CYP71B26 [AT3G26290] or CYP71B34 [AT3G26300] or CYP71B35 [AT3G26310] or CYP71B36 [AT3G26320] or PAD3 [AT3G26830] or BR6OX2 [AT3G30180] or CYP71B38 [AT3G44250] or CYP76G1 [AT3G52970] or CYP71B5 [AT3G53280] or CYP71B30P [AT3G53290] or CYP71B31 [AT3G53300] or CYP94D2 [AT3G56630] or CYP71A19 [AT4G13290] or CYP71A20 [AT4G13310] or CYP705A2 [AT4G15350] or CYP705A3 [AT4G15360] or CYP82C4 [AT4G31940] or CYP81H1 [AT4G37310] or CYP81D5 [AT4G37320] or CYP81D4 [AT4G37330] or CYP81D3 [AT4G37340] or CYP81D2 [AT4G37360] or CYP81D8 [AT4G37370] or CYP81F3 [AT4G37400] or CYP81F4 [AT4G37410] or CYP91A2 [AT4G37430] or CYP77A9 [AT5G04630] or CYP77A4 [AT5G04660] or CPD [AT5G05690] or CYP78A7 [AT5G09970] or CYP86B1 [AT5G23190] or CYP71A15 [AT5G24950] or CYP71A14 [AT5G24960] or CYP71B11 [AT5G25120] or CYP71B12 [AT5G25130] or CYP71B13 [AT5G25140] or CYP71B14 [AT5G25180] or CYP81D1 [AT5G36220] or BR6OX1 [AT5G38970] or CYP71A16 [AT5G42590] or CYP96A4 [AT5G52320] or CYP81F2 [AT5G57220] or CYP71B10 [AT5G57260] or CYP86A1 [AT5G58860]) or LYC [AT3G10230] or BT2 [AT3G48360] or DES-1-LIKE [AT4G04930] or FAH1 [AT4G36220] or ROT3 [AT4G36380] or CYP84A4 [AT5G04330] or BR6OX1 [AT5G38970] or LUT2 [AT5G57030]

10. cis-2-Methyl-5-isopropylhexa-2,5-dienoyl-CoA hydro-lyase
   H2O + cis-2-Methyl-5-isopropylhexa-2,5-dienoyl-CoA ⇌ 3-Hydroxy-2,6-dimethyl-5-methylene-heptanoyl-CoA  (cytoplasm)
   Genes: (MFP2 [AT3G06860] and AIM1 [AT4G29010]) or ECHIA [AT4G16210] or AT4G16800

11. trans-2-Methyl-5-isopropylhexa-2,5-dienoyl-CoA hydro-lyase
   H2O + trans-2-Methyl-5-isopropylhexa-2,5-dienoyl-CoA ⇌ 3-Hydroxy-2,6-dimethyl-5-methylene-heptanoyl-CoA  (cytoplasm)
   Genes: (MFP2 [AT3G06860] and AIM1 [AT4G29010]) or ECHIA [AT4G16210] or AT4G16800

12. 3-Hydroxy-2,6-dimethyl-5-methylene-heptanoyl-CoA dehydrogenase
   H+ + NADH + 2,6-Dimethyl-5-methylene-3-oxo-heptanoyl-CoA ⇌ NAD+ + 3-Hydroxy-2,6-dimethyl-5-methylene-heptanoyl-CoA  (cytoplasm)
   Genes: AT1G18270 or (AT3G03330 and IBR1 [AT4G05530])

13. 3-Isopropylbut-3-enoyl-CoA thioesterase
   H+ + CoA + 3-Isopropylbut-3-enoic acid ⇌ H2O + 3-Isopropylbut-3-enoyl-CoA  (cytoplasm)
   Genes: FATB [AT1G08510] or FaTA [AT3G25110] or AT4G00520

14. 2,6-Dimethyl-5-methylene-3-oxo-heptanoyl-CoA C-acetyltransferase
   Propanoyl-CoA + 3-Isopropylbut-3-enoyl-CoA ⇌ CoA + 2,6-Dimethyl-5-methylene-3-oxo-heptanoyl-CoA  (cytoplasm)
   Genes: CTF7 [AT4G31400]

Genes: ALDH7B4, OPCL1, AT2G22230, CYP78A8, CYP86A4, CYP77B1, CYP71A18, CYP71B28, CYP71B29, CYP78A5, CYP71A12, CYP90D1, CYP71B16, CYP71B17, CYP71B19, CYP71B21, CYP71B22, CYP71B23, CYP71B3, CYP71B24, CYP71B25, CYP71B4, CYP71B26, CYP71B34, CYP71B35, CYP71B36, PAD3, BR6OX2, CYP71B38, CYP76G1, CYP71B5, CYP71B30P, CYP71B31, CYP94D2, CYP71A19, CYP71A20, CYP705A2, CYP705A3, CYP82C4, CYP81H1, CYP81D5, CYP81D4, CYP81D3, CYP81D2, CYP81D8, CYP81F3, CYP81F4, CYP91A2, CYP77A9, CYP77A4, CPD, CYP78A7, CYP86B1, CYP71A15, CYP71A14, CYP71B11, CYP71B12, CYP71B13, CYP71B14, CYP81D1, BR6OX1, CYP71A16, CYP96A4, CYP81F2, CYP71B10, CYP86A1, LYC, BT2, DES-1-LIKE, FAH1, ROT3, CYP84A4, LUT2, AT1G18270, AT3G03330, IBR1, MFP2, AIM1, ECHIA, AT4G16800, CTF7, FATB, FaTA, AT4G00520